AGORA2 Escherichia coli B093: Heme synthesis
Organism: Escherichia coli B093
9 reactions and 11 genes.

- Fe2+ + Protoporphyrin → 2 H+ + Protoheme in the cytosol. Ferrochelatase, Cytosol, encoded by ESNG_RS08030.
- Farnesyl diphosphate + H2O + Protoheme → Heme O + Diphosphate in the cytosol. Heme O synthase (EC 2.5.1.-), encoded by ESNG_RS07810.
- L-Glutamate 1-semialdehyde ⇌ 5-Amino-4-oxopentanoate in the cytosol. glutamate-1-semialdehyde aminotransferase (EC 5.4.3.8), encoded by ESNG_RS09210.
- 2 5-Amino-4-oxopentanoate → 2 H2O + H+ + Porphobilinogen in the cytosol. Porphobilinogen Synthase (EC 4.2.1.24), encoded by ESNG_RS02205.
- H2O + 4 Porphobilinogen → Hydroxymethylbilane + 4 Ammonium in the cytosol. Hydroxymethylbilane Synthase (EC 2.5.1.61, 4.3.1.8), encoded by ESNG_RS05780.
- Hydroxymethylbilane → H2O + Uroporphyrinogen III in the cytosol. Uroporphyrinogen-Iii Synthase (EC 4.2.1.75), encoded by (ESNG_RS05785 or WP_000026063.1) or (WP_001275889.1 or ESNG_RS04925).
- 4 H+ + Uroporphyrinogen III → 4 CO2 + Coproporphyrinogen III in the cytosol. Uroporphyrinogen Decarboxylase (Uroporphyrinogen Iii) (EC 4.1.1.37), encoded by ESNG_RS02390.
- Coproporphyrinogen III + 2 H+ + O2 → 2 CO2 + 2 H2O + Protoporphyrinogen IX in the cytosol. Coproporphyrinogen Oxidase (O2 Required) (EC 1.3.3.3), encoded by ESNG_RS06435.
- UroporphyrinogenI + 4 H+ → 4 CO2 + Coproporphyrinogen I in the cytosol. uroporphyrinogen decarboxylase (uroporphyrinogen I) (EC 4.1.1.37), encoded by ESNG_RS02390.